De Novo Triacylglycerol Biosynthesis TG(22:0/i-21:0/a-21:0) (SMP0036755, PW037657)

Organism: Homo sapiens
Category: Metabolite Pathway / Metabolic

Description
A triglyceride (TG, triacylglycerol, TAG, or triacylglyceride) is an ester derived from glycerol and three fatty acids. Triglycerides are the main constituents of body fat in humans and other animals, as well as vegetable fat. They are also present in the blood to enable the bidirectional transference of adipose fat and blood glucose from the liver, and are a major component of human skin oils. (Wikipedia) De novo biosynthesis of triglycerides is also known as the phosphatidic acid pathway, and it is mainly associated with the liver and adipose tissue. All membrane-localized enzymes are coloured dark green in the image. First, dihydroxyacetone phosphate (or glycerone phosphate) from glycolysis is used by the cytosolic enzyme glycerol-3-phosphate dehydrogenase [NAD(+)] to synthesize sn-glycerol 3-phosphate. Second, the mitochondrial outer membrane enzyme glycerol-3-phosphate acyltransferase esterifies an acyl-group to the sn-1 position of sn-glycerol 3-phosphate to form 1-acyl-sn-glycerol 3-phosphate (lysophosphatidic acid or LPA). The next three steps are localized to the endoplasmic reticulum membrane. The enzyme 1-acyl-sn-glycerol-3-phosphate acyltransferase converts LPA into phosphatidic acid (1,2-diacyl-sn-glycerol 3-phosphate) by esterifying an acyl-group to the sn-2 position of the glycerol backbone. Next, magnesium-dependent phosphatidate phosphatase catalyzes the conversion of phosphatidic acid into diacylglycerol. Last, the enzyme diacylglycerol O-acyltransferase synthesizes triacylglycerol from diacylglycerol and a fatty acyl-CoA.

Reactions and transport
1. NADH + Dihydroxyacetone phosphate + Hydrogen Ion => NAD + Glycerol 3-phosphate; catalysed by Glycerol-3-phosphate dehydrogenase [NAD(+)], cytoplasmic (GPD1)
2. Docosanoyl-CoA + Glycerol 3-phosphate => Coenzyme A + LPA(22:0/0:0); catalysed by Glycerol-3-phosphate acyltransferase 1, mitochondrial (GPAM)
3. Isoheneicosanoyl-CoA + LPA(22:0/0:0) => Coenzyme A + PA(22:0/i-21:0); catalysed by 1-acyl-sn-glycerol-3-phosphate acyltransferase alpha (AGPAT1)
4. Water + PA(22:0/i-21:0) => DG(22:0/i-21:0/0:0) + Phosphate; catalysed by Phosphatidate phosphatase LPIN1 (LPIN1)
5. Anteisoheneicosanoyl-CoA + DG(22:0/i-21:0/0:0) => Coenzyme A + TG(22:0/i-21:0/a-21:0); catalysed by Diacylglycerol O-acyltransferase 1 (DGAT1)

Linked pathways
Glycolysis via Dihydroxyacetone phosphate

Proteins
Glycerol-3-phosphate acyltransferase 1, mitochondrial (GPAM, Q9HCL2); Glycerol-3-phosphate dehydrogenase [NAD(+)], cytoplasmic (GPD1, P21695); 1-acyl-sn-glycerol-3-phosphate acyltransferase alpha (AGPAT1, Q99943); Diacylglycerol O-acyltransferase 1 (DGAT1, O75907); Phosphatidate phosphatase LPIN1 (LPIN1, Q14693)

Metabolites
Anteisoheneicosanoyl-CoA; Coenzyme A; DG(22:0/i-21:0/0:0); Dihydroxyacetone phosphate; Docosanoyl-CoA; Glycerol 3-phosphate; Hydrogen Ion; Isoheneicosanoyl-CoA; LPA(22:0/0:0); NAD; NADH; PA(22:0/i-21:0); Phosphate; TG(22:0/i-21:0/a-21:0); Water

References
PMID 18238778, PMID 21873652, PMID 16214399, PMID 8944226, PMID 24549054, PMID 7772607, PMID 14702039, PMID 17974005